AGORA2 Streptococcus mutans SM6: NAD metabolism
Organism: Streptococcus mutans SM6
14 reactions and 16 genes.

reaction | equation | compartment | EC | gene rule | PMID
NADK: NAD Kinase | ATP + NAD+ -> ADP + H+ + NADP+ | cytosol | 2.7.1.23 | SMU82_RS00300 | -
NADK2: NAD kinase (dTTP) | dTTP + NAD+ -> dTDP + H+ + NADP+ | cytosol | 2.7.1.23 | SMU82_RS00300 | -
NMNAT: nicotinamide-nucleotide adenylyltransferase | ATP + H+ + NMN -> NAD+ + Diphosphate | cytosol | 2.7.7.1, 2.7.7.18 | SMU82_RS05555 | -
NMNPH: NMN phosphatase | ADP + H+ + NMN -> ATP + N-Ribosylnicotinamide | cytosol | 3.1.3.2 | SMU82_RS08265 | -
PNP: Purine-Nucleoside Phosphorylase | phosphate + N-Ribosylnicotinamide <-> H+ + Nicotinamide + alpha-D-Ribose 1-phosphate | cytosol | 2.4.2.-, 2.4.2.1 | (SMU82_RS00590 or SMU82_RS00600) or SMU82_RS00600 or (WP_002296007.1 or WP_002265569.1 or WP_002274761.1) | -
NNAM: nicotinamidase | H2O + Nicotinamide -> Nicotinate + Ammonium | cytosol | 3.5.1.19 | SMU82_RS05440 | -
NAPRT: NAPRTase | H+ + Nicotinate + 5-Phospho-alpha-D-ribose 1-diphosphate -> Nicotinate D-ribonucleotide + Diphosphate | cytosol | 2.4.2.11 | SMU82_RS06580 or WP_002273155.1 | -
NNATr: Nicotinate-Nucleotide Adenylyltransferase | ATP + H+ + Nicotinate D-ribonucleotide -> Deamino-NAD+ + Diphosphate | cytosol | 2.7.7.1, 2.7.7.18 | 857119.3.784_4.peg | -
NADS1: NAD synthase (nh3) | ATP + Deamino-NAD+ + Ammonium -> AMP + H+ + NAD+ + Diphosphate | cytosol | 6.3.1.5, 6.3.5.1 | 857119.3.576.peg | -
NADS2: NAD Synthase (Glutamine-Hydrolysing) | ATP + Deamino-NAD+ + L-glutamine + H2O -> AMP + L-glutamate + H+ + NAD+ + Diphosphate | cytosol | 6.3.5.1 | WP_002296372.1 | -
NNDMBRT: Nicotinate-nucleotide dimethylbenzimidazole phosphoribosyltransferase | 5,6-Dimethylbenzimidazole + Nicotinate D-ribonucleotide -> N1-(5-Phospho-alpha-D-ribosyl)-5,6-dimethylbenzimidazole + H+ + Nicotinate | cytosol | 2.4.2.21 | - | -
NP1_r: nucleotide phosphatase | H+ + Nicotinate + alpha-D-Ribose 1-phosphate <-> Nicotinate D-ribonucleoside + phosphate | cytosol | 2.4.2.1 | (SMU82_RS00590 or SMU82_RS00600) or (WP_002296007.1 or WP_002265569.1 or WP_002274761.1) | -
NT5C: Nicotinate D-Ribonucleotide Phosphohydrolase | H2O + Nicotinate D-ribonucleotide -> Nicotinate D-ribonucleoside + phosphate | cytosol | 3.1.3.-, 3.1.3.5 | SMU82_RS02005 | -
NPR: NADH peroxidase | Hydrogen peroxide + H+ + NADH -> 2 H2O + NAD+ | cytosol | - | SMU82_RS08390 or SMU82_RS08390 | -

Genes: SMU82_RS00300, 857119.3.576.peg, WP_002296372.1, SMU82_RS06580, WP_002273155.1, SMU82_RS05555, SMU82_RS08265, SMU82_RS05440, 857119.3.784_4.peg, SMU82_RS00590, SMU82_RS00600, WP_002296007.1, WP_002265569.1, WP_002274761.1, SMU82_RS08390, SMU82_RS02005